Lactobacillus salivarius strain KLW008 (Tjmoutinho/Lactobacillus): Taurine and hypotaurine metabolism
Organism: Ligilactobacillus salivarius
3 reactions and 5 genes.
The model file names no subsystems; reactions are grouped by the subsystem or pathway that their identifiers have in BiGG, VMH, KEGG or MetaCyc, so a group may be only a fragment of its pathway.

reaction | equation | compartment | EC | gene rule | PMID
ATP:acetate phosphotransferase | ATP + Acetate <=> ADP + Acetylphosphate | cytosol | 2.7.2.1, 2.7.2.15 | 1624__SBML_DOTbSBML_DOT__peg_._1516 or 1624__SBML_DOTbSBML_DOT__peg_._1547 | -
acetyl-CoA:phosphate acetyltransferase | Phosphate + Acetyl-CoA <=> CoA + Acetylphosphate | cytosol | 2.3.1.8 | 1624__SBML_DOTbSBML_DOT__peg_._2179 | -
L-arginine:taurine amidinotransferase | L-Arginine + Taurine <=> Ornithine + Taurocyamine | cytosol | 2.1.4.1 | 1624__SBML_DOTbSBML_DOT__peg_._1186 or 1624__SBML_DOTbSBML_DOT__peg_._465 | -